Histidine metabolism in Herbaspirillum huttiense
Subsystem of 863372.38 (emmamglass/ProbioticsAndWomensHealth), a genome-scale metabolic model of Herbaspirillum huttiense. It holds 16 reactions and 31 genes.
The model file names no subsystems; reactions are grouped by the subsystem or pathway that their identifiers have in BiGG, VMH, KEGG or MetaCyc, so a group may be only a fragment of its pathway.
Identifiers like sxi:SXIM_49010 are KEGG genes, often of other species, which seem to stand in for this genome's matching genes.

- 3-Methylhistamine + H2O + O2 → Methylimidazoleacetaldehyde + NH3 + H2O2 in the cytosol. N-Methylhistamine:Oxygen Oxidoreductase (Deaminating) (Copper-Containing) (EC 1.4.3.4), encoded by sxi:SXIM_49010.
- Imidazole acetaldehyde + H2O + NAD ⇌ 4-Imidazoleacetate + NADH + 2 H+ in the cytosol. Imidazole acetaldehyde:NAD+ oxidoreductase (EC 1.2.1.3), encoded by hhf:E2K99_11820 or hhf:E2K99_04265 or hhf:E2K99_05460 or bxe:Bxe_A0172 or rop:ROP_pROB01-04030 or hhf:E2K99_04750 or sld:T261_0279.
- L-Histidinol + NAD ⇌ NADH + H+ + L-Histidinal in the cytosol. Histidinol dehydrogenase (EC 1.1.1.23), encoded by hhf:E2K99_21215 or cdf:CD630_15820.
- L-Histidinal + H2O + NAD ⇌ NADH + 2 H+ + L-Histidine in the cytosol. Histidinal dehydrogenase (EC 1.1.1.23), encoded by hhf:E2K99_21215 or cdf:CD630_15820.
- L-Histidine + 3 S-Adenosyl-L-methionine ⇌ Hercynine + 3 S-Adenosyl-homocysteine + 3 H+ in the cytosol. S-adenosyl-L-methionine:L-histidine Nalpha-methyltransferase (EC 2.1.1.44), encoded by scl:sce7073 or cpau:EHF44_10300.
- L-Histidine → Urocanate + NH3 in the cytosol. L-Histidine Ammonia-Lyase (Urocanate-Forming) (EC 4.3.1.3), encoded by hhf:E2K99_23885 or hhf:E2K99_18870 or cof:FOZ74_06770 or hhf:E2K99_16720.
- 4-Imidazolone-5-propanoate + H2O → N-Formimino-L-glutamate in the cytosol. 4-imidazolone-5-propanoate amidohydrolase (EC 3.5.2.7), encoded by tum:CBW65_19000.
- N-Formimino-L-glutamate + H2O ⇌ N-Formyl-L-glutamate + NH3 in the cytosol. N-Formimino-L-glutamate iminohydrolase (EC 3.5.3.13), encoded by hhf:E2K99_12020.
- N-Formyl-L-glutamate + H2O ⇌ L-Glutamate + Formate in the cytosol. N-Formyl-L-glutamate amidohydrolase (EC 3.5.1.68), encoded by hhf:E2K99_12025.
- L-Glutamate + imidazole acetol-phosphate ⇌ L-histidinol-phosphate + 2-Oxoglutarate in the cytosol. 5-Amino-2-oxopentanoate:2-oxoglutarate aminotransferase (EC 2.6.1.9), encoded by hhf:E2K99_24780 or hhf:E2K99_21205.
- ATP + PRPP → PPi + H+ + Phosphoribosyl-ATP in the cytosol. Phosphoribosyladenosine Triphosphate:Pyrophosphate Phosphoribosyltransferase (EC 2.4.2.17), encoded by hhf:E2K99_15135 or hhf:E2K99_21220.
- Phosphoribosyl-ATP + H2O → Phosphoribosyl-AMP + PPi + 2 H+ in the cytosol. Phosphoribosyl-Atp Pyrophosphatase (EC 3.6.1.31), encoded by hhf:E2K99_21175 or vff:VITFI_CDS0187.
- H2O + Phosphoribosyl-AMP ⇌ phosphoribosylformiminoaicar-phosphate in the cytosol. 1-(5-phospho-D-ribosyl)-AMP 1,6-hydrolase (EC 3.5.4.19), encoded by vff:VITFI_CDS0187 or hhf:E2K99_21180.
- phosphoribosylformiminoaicar-phosphate ⇌ phosphoribulosylformimino-AICAR-phosphate in the cytosol. 1-(5-Phosphoribosyl)-5-[(5-Phosphoribosylamino)Methylideneamino]Imidazole-4-Carboxamide Ketol-Isomerase (EC 5.3.1.16), encoded by hhf:E2K99_21190.
- L-Glutamine + phosphoribulosylformimino-AICAR-phosphate → L-Glutamate + H+ + D-erythro-imidazol-glycerol-phosphate + AICAR in the cytosol. GLUTAMIDOTRANS-RXN (EC 2.4.2.-, 4.1.3.-, 4.3.2.10), encoded by hhf:E2K99_21185 or rsy:RSUY_05230 or hhf:E2K99_21195.
- D-erythro-imidazol-glycerol-phosphate → imidazole acetol-phosphate + H2O in the cytosol. D-erythro-1-(Imidazol-4-yl)glycerol 3-phosphate hydro-lyase (EC 4.2.1.19), encoded by hse:Hsero_4066.

Genes: hhf:E2K99_21185, rsy:RSUY_05230, hhf:E2K99_21195, scl:sce7073, cpau:EHF44_10300, hse:Hsero_4066, sxi:SXIM_49010, hhf:E2K99_21190, hhf:E2K99_24780, hhf:E2K99_21205, hhf:E2K99_12020, hhf:E2K99_23885, hhf:E2K99_18870, cof:FOZ74_06770, hhf:E2K99_16720, hhf:E2K99_11820, hhf:E2K99_04265, hhf:E2K99_05460, bxe:Bxe_A0172, rop:ROP_pROB01-04030, hhf:E2K99_04750, sld:T261_0279, hhf:E2K99_21175, vff:VITFI_CDS0187, hhf:E2K99_21215, cdf:CD630_15820, hhf:E2K99_12025, hhf:E2K99_21180, tum:CBW65_19000, hhf:E2K99_15135, hhf:E2K99_21220